A KEGG organism pathway
Organism: Enterobacter sp. JBIWA008 (Prokaryotes > Bacteria > Enterobacteria > Enterobacter)
The steps and any description are KEGG's general ones. This genome's genes are matched to them by orthology.
Only part of this genome's gene assignments is listed here.

## Reaction sequence 1 (genes listed for only part of it)
1. L-Glutamate => L-Glutamyl-tRNA(Glu). tRNA(Glu) + L-Glutamate + ATP <=> L-Glutamyl-tRNA(Glu) + Diphosphate + AMP (R05578, EC 6.1.1.17). Catalysed by glutamyl-tRNA synthetase: gltX (KGP24_16380).
2. L-Glutamyl-tRNA(Glu) => (S)-4-Amino-5-oxopentanoate. L-Glutamyl-tRNA(Glu) + NADPH + H+ <=> (S)-4-Amino-5-oxopentanoate + tRNA(Glu) + NADP+ (R04109, EC 1.2.1.70). Catalysed by glutamyl-tRNA reductase: hemA (KGP24_13390).
3. (S)-4-Amino-5-oxopentanoate => 5-Aminolevulinate. Reaction R02272.
4. 5-Aminolevulinate => Porphobilinogen. 2 5-Aminolevulinate <=> Porphobilinogen + 2 H2O (R00036, EC 4.2.1.24). Catalysed by porphobilinogen synthase: hemB (KGP24_04980).
5. Porphobilinogen => Hydroxymethylbilane. 4 Porphobilinogen + H2O <=> Hydroxymethylbilane + 4 Ammonia (R00084, EC 2.5.1.61). Catalysed by hydroxymethylbilane synthase: hemC (KGP24_22290).
6. Hydroxymethylbilane => Uroporphyrinogen III. Hydroxymethylbilane <=> Uroporphyrinogen III + H2O (R03165, EC 4.2.1.75). Catalysed by uroporphyrinogen-III synthase: hemD (KGP24_22295).
7. Uroporphyrinogen III => Coproporphyrinogen III. Uroporphyrinogen III <=> Coproporphyrinogen III + 4 CO2 (R03197, EC 4.1.1.37). Catalysed by uroporphyrinogen decarboxylase: hemE (KGP24_01355).
8. Coproporphyrinogen III => Protoporphyrinogen IX. Coproporphyrinogen III + Oxygen <=> Protoporphyrinogen IX + 2 CO2 + 2 H2O (R03220, EC 1.3.3.3). Catalysed by coproporphyrinogen III oxidase: hemF (KGP24_16530). Alternatively: Coproporphyrinogen III + 2 S-Adenosyl-L-methionine <=> Protoporphyrinogen IX + 2 CO2 + 2 L-Methionine + 2 5'-Deoxyadenosine (R06895, EC 1.3.98.3). Catalysed by oxygen-independent coproporphyrinogen III oxidase: hemN (KGP24_22945).
9. Protoporphyrinogen IX => Protoporphyrin. Protoporphyrinogen IX + 3 Quinone <=> Protoporphyrin + 3 Hydroquinone (R09489, EC 1.3.5.3). Catalysed by menaquinone-dependent protoporphyrinogen oxidase: hemG (KGP24_22085).
10. Protoporphyrin => Heme. Reaction R00310.

## Reaction sequence 2 (genes listed for only part of it)
1. L-Glutamyl-tRNA(Glu) => (S)-4-Amino-5-oxopentanoate. Reaction R04109 (hemA), as in step 2 of reaction sequence 1.
2. (S)-4-Amino-5-oxopentanoate => 5-Aminolevulinate. Reaction R02272.
3. 5-Aminolevulinate => Porphobilinogen. Reaction R00036 (hemB), as in step 4 of reaction sequence 1.
4. Porphobilinogen => Hydroxymethylbilane. Reaction R00084 (hemC), as in step 5 of reaction sequence 1.
5. Hydroxymethylbilane => Uroporphyrinogen III. Reaction R03165 (hemD), as in step 6 of reaction sequence 1.
6. Uroporphyrinogen III => Precorrin 2. 2 S-Adenosyl-L-methionine + Uroporphyrinogen III <=> 2 S-Adenosyl-L-homocysteine + Precorrin 2 (R03194, EC 2.1.1.107). Catalysed by uroporphyrin-III C-methyltransferase / precorrin-2 dehydrogenase / sirohydrochlorin ferrochelatase: cobA (KGP24_18420), cobA (KGP24_21540); uroporphyrin-III C-methyltransferase: hemX (KGP24_22300).
7. Precorrin 2 => Sirohydrochlorin. Precorrin 2 + NAD+ <=> Sirohydrochlorin + NADH + H+ (R03947, EC 1.3.1.76). Catalysed by uroporphyrin-III C-methyltransferase / precorrin-2 dehydrogenase / sirohydrochlorin ferrochelatase: cobA.
8. Sirohydrochlorin => Siroheme. Siroheme + 2 H+ <=> Fe2+ + Sirohydrochlorin (R02864, EC 4.99.1.4). Catalysed by uroporphyrin-III C-methyltransferase / precorrin-2 dehydrogenase / sirohydrochlorin ferrochelatase: cobA.

## Further reactions
- Cob(II)yrinate a,c diamide => Adenosyl cobyrinate a,c diamide. 2 ATP + 2 Cob(II)yrinate a,c diamide + [Reduced NADPH---hemoprotein reductase] <=> 2 Triphosphate + 2 Adenosyl cobyrinate a,c diamide + [Oxidized NADPH---hemoprotein reductase] (R12184, EC 2.5.1.17). Catalysed by cob(I)alamin adenosyltransferase: cobO (KGP24_13080).
- Cob(I)yrinate a,c diamide => Adenosyl cobyrinate a,c diamide. Cob(I)yrinate a,c diamide + ATP <=> Adenosyl cobyrinate a,c diamide + Triphosphate (R05220, EC 2.5.1.17). Catalysed by cob(I)alamin adenosyltransferase: cobO.
- Uroporphyrinogen I => Coproporphyrinogen I. Uroporphyrinogen I <=> Coproporphyrinogen I + 4 CO2 (R04972, EC 4.1.1.37). Catalysed by uroporphyrinogen decarboxylase: hemE.
- Fe2+ => Fe3+. Oxygen + 4 Fe2+ + 4 H+ <=> 4 Fe3+ + 2 H2O (R00078, EC 1.16.3.1). Catalysed by bacterioferritin: bfr (KGP24_21340).
- Heme => Heme O. Heme + H2O + trans,trans-Farnesyl diphosphate <=> Heme O + Diphosphate (R07411, EC 2.5.1.141). Catalysed by heme o synthase: cyoE (KGP24_05270).
- Cob(I)alamin => Cobamide coenzyme. ATP + Cob(I)alamin <=> Triphosphate + Cobamide coenzyme (R01492, EC 2.5.1.17). Catalysed by cob(I)alamin adenosyltransferase: cobO.
- Cobinamide => Adenosyl cobinamide. ATP + Cobinamide <=> Triphosphate + Adenosyl cobinamide (R07268, EC 2.5.1.17). Catalysed by cob(I)alamin adenosyltransferase: cobO.

This pathway is Porphyrin metabolism - Enterobacter sp. JBIWA008.
KEGG pathway env00860
Class: Metabolism > Metabolism of cofactors and vitamins

Porphyrins are a group of chemical compounds with the backbone ring structure consisting of four linked pyrrole units. Metal complexes of porphyrins, as well as those of corrinoids with the one-carbon shorter ring structure, play important biological roles. They include iron-containing heme, magnesium-containing chlorophyll, nickel-containing coenzyme F430 and cobalt-containing cobamide (such as vitamin B12 coenzyme) as shown in this map.
